annotated_iML1515_irreversible_V0_AlterDfv2 (MauxFear/MAFBA): Transport, Inner Membrane (part 2 of 3)
Organism: Escherichia coli str. K-12 substr. MG1655
442 reactions and 299 genes.

123. Phosphatidylglycerophosphate transport via ABC system (n-C18:0, periplasm) (PGP180abcpp), EC 3.6.3.-
   ATP [cytosol] + H2O [cytosol] + Phosphatidylglycerophosphate (dioctadecanoyl, n-C18:0) [cytosol] -> H+ [cytosol] + ADP [cytosol] + Phosphate [cytosol] + Phosphatidylglycerophosphate (dioctadecanoyl, n-C18:0) [periplasm]
   Genes: msbA

124. Phosphatidate transport via ABC system (n-C14:0, periplasm) (PA140abcpp), EC 3.6.3.-
   1,2-ditetradecanoyl-sn-glycerol 3-phosphate [cytosol] + ATP [cytosol] + H2O [cytosol] -> H+ [cytosol] + ADP [cytosol] + Phosphate [cytosol] + 1,2-ditetradecanoyl-sn-glycerol 3-phosphate [periplasm]
   Genes: msbA

125. 1,2 diacylglycerol transport via flipping (periplasm to cytoplasm, n-C12:0) (12DGR120tipp)
   1,2-Diacyl-sn-glycerol (didodecanoyl, n-C12:0) [periplasm] -> 1,2-Diacyl-sn-glycerol (didodecanoyl, n-C12:0) [cytosol]

126. Phosphatidylglycerol transport via ABC system (n-C12:0, periplasm) (PG120abcpp), EC 3.6.3.-
   Phosphatidylglycerol (didodecanoyl, n-C12:0) [cytosol] + ATP [cytosol] + H2O [cytosol] -> H+ [cytosol] + ADP [cytosol] + Phosphate [cytosol] + Phosphatidylglycerol (didodecanoyl, n-C12:0) [periplasm]
   Genes: msbA

127. Phosphatidylethanolamine transport via ABC system (n-C14:0, periplasm) (PE140abcpp), EC 3.6.3.-
   ATP [cytosol] + H2O [cytosol] + Phosphatidylethanolamine (ditetradecanoyl, n-C14:0) [cytosol] -> H+ [cytosol] + Phosphatidylethanolamine (ditetradecanoyl, n-C14:0) [periplasm] + ADP [cytosol] + Phosphate [cytosol]
   Genes: msbA

128. 2-Acyl-sn-glycero-3-phosphoethanolamine (n-C18:1) transporter via facilitated diffusion (periplasm) (2AGPE181tipp)
   2-Acyl-sn-glycero-3-phosphoethanolamine (n-C18:1) [periplasm] -> 2-Acyl-sn-glycero-3-phosphoethanolamine (n-C18:1) [cytosol]
   Genes: lplT

129. 2-Acyl-sn-glycero-3-phosphatidate (n-C14:0) transporter via facilitated diffusion (periplasm) (2AGPA140tipp)
   2-tetradecanoyl-sn-glycerol 3-phosphate [periplasm] -> 2-tetradecanoyl-sn-glycerol 3-phosphate [cytosol]
   Genes: lplT

130. 2-Acyl-sn-glycero-3-phosphatidate (n-C16:0) transporter via facilitated diffusion (periplasm) (2AGPA160tipp)
   2-hexadecanoyl-sn-glycerol 3-phosphate [periplasm] -> 2-hexadecanoyl-sn-glycerol 3-phosphate [cytosol]
   Genes: lplT

131. 2-Acyl-sn-glycero-3-phosphatidate (n-C18:0) transporter via facilitated diffusion (periplasm) (2AGPA180tipp)
   2-octadecanoyl-sn-glycerol 3-phosphate [periplasm] -> 2-octadecanoyl-sn-glycerol 3-phosphate [cytosol]
   Genes: lplT

132. 2-Acyl-sn-glycero-3-phosphatidate (n-C14:1) transporter via facilitated diffusion (periplasm) (2AGPA141tipp)
   2-tetradec-7-enoyl-sn-glycerol 3-phosphate [periplasm] -> 2-tetradec-7-enoyl-sn-glycerol 3-phosphate [cytosol]
   Genes: lplT

133. 2-Acyl-sn-glycero-3-phosphoethanolamine (n-C14:0) transporter via facilitated diffusion (periplasm) (2AGPE140tipp)
   2-Acyl-sn-glycero-3-phosphoethanolamine (n-C14:0) [periplasm] -> 2-Acyl-sn-glycero-3-phosphoethanolamine (n-C14:0) [cytosol]
   Genes: lplT

134. 2-Acyl-sn-glycero-3-phosphoethanolamine (n-C16:0) transporter via facilitated diffusion (periplasm) (2AGPE160tipp)
   2-Acyl-sn-glycero-3-phosphoethanolamine (n-C16:0) [periplasm] -> 2-Acyl-sn-glycero-3-phosphoethanolamine (n-C16:0) [cytosol]
   Genes: lplT

135. 2-Acyl-sn-glycero-3-phosphoethanolamine (n-C18:0) transporter via facilitated diffusion (periplasm) (2AGPE180tipp)
   2-Acyl-sn-glycero-3-phosphoethanolamine (n-C18:0) [periplasm] -> 2-Acyl-sn-glycero-3-phosphoethanolamine (n-C18:0) [cytosol]
   Genes: lplT

136. 2-Acyl-sn-glycero-3-phosphoethanolamine (n-C14:1) transporter via facilitated diffusion (periplasm) (2AGPE141tipp)
   2-Acyl-sn-glycero-3-phosphoethanolamine (n-C14:1) [periplasm] -> 2-Acyl-sn-glycero-3-phosphoethanolamine (n-C14:1) [cytosol]
   Genes: lplT

137. 2-Acyl-sn-glycero-3-phosphoethanolamine (n-C16:1) transporter via facilitated diffusion (periplasm) (2AGPE161tipp)
   2-Acyl-sn-glycero-3-phosphoethanolamine (n-C16:1) [periplasm] -> 2-Acyl-sn-glycero-3-phosphoethanolamine (n-C16:1) [cytosol]
   Genes: lplT

138. 2-Acyl-sn-glycero-3-phosphatidate (n-C16:1) transporter via facilitated diffusion (periplasm) (2AGPA161tipp)
   2-hexadec-9-enoyl-sn-glycerol 3-phosphate [periplasm] -> 2-hexadec-9-enoyl-sn-glycerol 3-phosphate [cytosol]
   Genes: lplT

139. 2-Acyl-sn-glycero-3-phosphatidate (n-C18:1) transporter via facilitated diffusion (periplasm) (2AGPA181tipp)
   2-octadec-11-enoyl-sn-glycerol 3-phosphate [periplasm] -> 2-octadec-11-enoyl-sn-glycerol 3-phosphate [cytosol]
   Genes: lplT

140. 2-Acyl-sn-glycero-3-phosphoglycerol (n-C12:0) transporter via facilitated diffusion (periplasm) (2AGPG120tipp)
   2-Acyl-sn-glycero-3-phosphoglycerol (n-C12:0) [periplasm] -> 2-Acyl-sn-glycero-3-phosphoglycerol (n-C12:0) [cytosol]
   Genes: lplT

141. Phosphatidate transport via ABC system (n-C14:1, periplasm) (PA141abcpp), EC 3.6.3.-
   1,2-ditetradec-7-enoyl-sn-glycerol 3-phosphate [cytosol] + ATP [cytosol] + H2O [cytosol] -> H+ [cytosol] + ADP [cytosol] + Phosphate [cytosol] + 1,2-ditetradec-7-enoyl-sn-glycerol 3-phosphate [periplasm]
   Genes: msbA

142. Phosphatidate transport via ABC system (n-C16:1, periplasm) (PA161abcpp), EC 3.6.3.-
   ATP [cytosol] + 1,2-dihexadec-9-enoyl-sn-glycerol 3-phosphate [cytosol] + H2O [cytosol] -> H+ [cytosol] + ADP [cytosol] + Phosphate [cytosol] + 1,2-dihexadec-9-enoyl-sn-glycerol 3-phosphate [periplasm]
   Genes: msbA

143. Phosphatidate transport via ABC system (n-C18:0, periplasm) (PA180abcpp), EC 3.6.3.-
   ATP [cytosol] + H2O [cytosol] + 1,2-dioctadecanoyl-sn-glycerol 3-phosphate [cytosol] -> H+ [cytosol] + ADP [cytosol] + Phosphate [cytosol] + 1,2-dioctadecanoyl-sn-glycerol 3-phosphate [periplasm]
   Genes: msbA

144. Phosphatidylethanolamine transport via ABC system (n-C12:0, periplasm) (PE120abcpp), EC 3.6.3.-
   ATP [cytosol] + Phosphatidylethanolamine (didodecanoyl, n-C12:0) [cytosol] + H2O [cytosol] -> H+ [cytosol] + ADP [cytosol] + Phosphatidylethanolamine (didodecanoyl, n-C12:0) [periplasm] + Phosphate [cytosol]
   Genes: msbA

145. Phosphatidylethanolamine transport via ABC system (n-C18:0, periplasm) (PE180abcpp), EC 3.6.3.-
   ATP [cytosol] + H2O [cytosol] + Phosphatidylethanolamine (dioctadecanoyl, n-C18:0) [cytosol] -> H+ [cytosol] + ADP [cytosol] + Phosphate [cytosol] + Phosphatidylethanolamine (dioctadecanoyl, n-C18:0) [periplasm]
   Genes: msbA

146. Thiol:disulfide reductase (DsbC) (TDSR1), EC 1.8.1.8, 5.3.4.1
   Fused thiol:disulfide interchange protein (reduced) [cytosol] + Protein disulfide isomerase II (oxidized) [periplasm] -> Fused thiol:disulfide interchange protein (oxidized) [cytosol] + Protein disulfide isomerase II (reduced) [periplasm]
   Genes: dsbC and dsbD

147. L-Cysteinylglycine (Cys-Gly) transport via ABC system (periplasm) (CGLYabcpp)
   ATP [cytosol] + Cys Gly [periplasm] + H2O [cytosol] -> H+ [cytosol] + Cys Gly [cytosol] + ADP [cytosol] + Phosphate [cytosol]
   Genes: dppA and dppC and dppB and dppF and dppD

148. Phosphatidylethanolamine transport via ABC system (n-C18:1, periplasm) (PE181abcpp), EC 3.6.3.-
   ATP [cytosol] + Phosphatidylethanolamine (dioctadec-11-enoyl, n-C18:1) [cytosol] + H2O [cytosol] -> H+ [cytosol] + ADP [cytosol] + Phosphate [cytosol] + Phosphatidylethanolamine (dioctadec-11-enoyl, n-C18:1) [periplasm]
   Genes: msbA

149. 1,2 diacylglycerol transport via flipping (periplasm to cytoplasm, n-C16:1) (12DGR161tipp)
   1,2-Diacyl-sn-glycerol (dihexadec-9-enoyl, n-C16:1) [periplasm] -> 1,2-Diacyl-sn-glycerol (dihexadec-9-enoyl, n-C16:1) [cytosol]

150. 1,2 diacylglycerol transport via flipping (periplasm to cytoplasm, n-C18:1) (12DGR181tipp)
   1,2-Diacyl-sn-glycerol (dioctadec-11-enoyl, n-C18:1) [periplasm] -> 1,2-Diacyl-sn-glycerol (dioctadec-11-enoyl, n-C18:1) [cytosol]

151. Thiol:disulfide reductase (DsbG) (TDSR2), EC 1.8.1.8
   Fused thiol:disulfide interchange protein (reduced) [cytosol] + Periplasmic disulfide isomerase/thiol-disulphide oxidase (oxidized) [periplasm] -> Fused thiol:disulfide interchange protein (oxidized) [cytosol] + Periplasmic disulfide isomerase/thiol-disulphide oxidase (reduced) [periplasm]
   Genes: dsbG and dsbD

152. D-serine transport in via proton symport (periplasm) (DSERt2pp)
   H+ [periplasm] + D-Serine [periplasm] -> H+ [cytosol] + D-Serine [cytosol]
   Genes: cycA

153. Fructoselysine transport via proton symport (periplasm) (FRULYSt2pp)
   H+ [periplasm] + Fructoselysine [periplasm] -> H+ [cytosol] + Fructoselysine [cytosol]
   Genes: frlA

154. 2,3-diaminopropionate transport in via proton symport (23DAPPAt2pp)
   H+ [periplasm] + 2,3-diaminopropionate [periplasm] -> H+ [cytosol] + 2,3-diaminopropionate [cytosol]

155. D-galactonate transport via proton symport (periplasm) (GALCTNt2pp)
   H+ [periplasm] + D-Galactonate [periplasm] -> H+ [cytosol] + D-Galactonate [cytosol]
   Genes: dgoT

156. Na+/Propionate symporter (periplasm) (PPAt4pp)
   Sodium [periplasm] + Propionate (n-C3:0) [periplasm] -> Propionate (n-C3:0) [cytosol] + Sodium [cytosol]
   Genes: putP

157. Orotate transport via proton symport (2 H) (periplasm) (OROTt2_2pp)
   2 H+ [periplasm] + Orotate [periplasm] -> 2 H+ [cytosol] + Orotate [cytosol]
   Genes: dctA

158. D-Malate transport via proton symport (2 H) (periplasm) (MALDt2_2pp)
   2 H+ [periplasm] + D-Malate [periplasm] -> 2 H+ [cytosol] + D-Malate [cytosol]
   Genes: dctA

159. Psicoselysine transport via proton symport (periplasm) (PSCLYSt2pp)
   H+ [periplasm] + Psicoselysine [periplasm] -> H+ [cytosol] + Psicoselysine [cytosol]
   Genes: frlA

160. Beta-alanine transport in via proton symport (periplasm) (BALAt2pp)
   H+ [periplasm] + Beta-Alanine [periplasm] -> H+ [cytosol] + Beta-Alanine [cytosol]
   Genes: cycA

161. D-alanine transport in via proton symport (periplasm) (DALAt2pp)
   H+ [periplasm] + D-Alanine [periplasm] -> H+ [cytosol] + D-Alanine [cytosol]
   Genes: cycA

162. L-galactonate transport via proton symport (periplasm) (GALCTNLt2pp)
   H+ [periplasm] + L-Galactonate [periplasm] -> H+ [cytosol] + L-Galactonate [cytosol]
   Genes: lgoT

163. Thymine transport out via proton antiport (periplasm) (THYMt3pp)
   H+ [periplasm] + Thymine [cytosol] -> H+ [cytosol] + Thymine [periplasm]

164. Ethanolamine transport in via proton symport (ETHAt2pp)
   H+ [periplasm] + Ethanolamine [periplasm] -> H+ [cytosol] + Ethanolamine [cytosol]

165. L-alanyl-D-glutamate transport in via proton symport (periplasm) (LALADGLUtpp)
   H+ [periplasm] + L-alanine-D-glutamate [periplasm] -> H+ [cytosol] + L-alanine-D-glutamate [cytosol]
   Genes: dtpD or dtpA or dtpB or dtpC

166. L-alanyl-L-glutamate transport in via proton symport (periplasm) (LALALGLUtpp)
   H+ [periplasm] + L-alanine-L-glutamate [periplasm] -> H+ [cytosol] + L-alanine-L-glutamate [cytosol]
   Genes: dtpA or dtpB or dtpC or dtpD

167. 5-Methylthio-D-ribose transport via proton symport (periplasm) (5MTRtpp)
   H+ [cytosol] + 5-Methylthio-D-ribose [cytosol] -> 5-Methylthio-D-ribose [periplasm] + H+ [periplasm]

168. 3-hydroxypropionate transport via proton symport (periplasm) (3HPPtpp)
   H+ [cytosol] + 3-Hydroxypropanoate [cytosol] -> H+ [periplasm] + 3-Hydroxypropanoate [periplasm]

169. Biotin transport via proton symport (periplasm) (BTNt2ipp)
   H+ [periplasm] + Biotin [periplasm] -> H+ [cytosol] + Biotin [cytosol]

170. Arbutin transport via PEP:Pyr PTS (periplasm) (ARBTptspp), EC 2.7.1.-
   Phosphoenolpyruvate [cytosol] + Arbutin [periplasm] -> Arbutin 6-phosphate [cytosol] + Pyruvate [cytosol]
   Genes: (bglF and ptsI and ptsH) or (ascF and ptsI and ptsH)

171. Pyridoxal import (PYDXtpp)
   Pyridoxal [periplasm] -> Pyridoxal [cytosol]

172. Pyridoxine import (PYDXNtpp)
   Pyridoxine [periplasm] -> Pyridoxine [cytosol]

173. Pyridoxamine import (PYDAMtpp)
   Pyridoxamine [periplasm] -> Pyridoxamine [cytosol]

174. Chitobiose transport via PEP:Pyr PTS (periplasm) (CHTBSptspp), EC 2.7.1.196
   N,N'-diacetylchitobiose [periplasm] + Phosphoenolpyruvate [cytosol] -> Diacetylchitobiose-6-phosphate [cytosol] + Pyruvate [cytosol]
   Genes: chbB and chbC and chbA and ptsH and ptsI

175. Sn-Glycerol 2-phosphate transport via ABC system (periplasm) (GLYC2Pabcpp), EC 3.6.3.20, 7.6.2.10
   ATP [cytosol] + Glycerol 2-phosphate [periplasm] + H2O [cytosol] -> H+ [cytosol] + ADP [cytosol] + Phosphate [cytosol] + Glycerol 2-phosphate [cytosol]
   Genes: ugpC and ugpB and ugpE and ugpA

176. 2-Deoxy-D-glucose transport via PEP:Pyr PTS (periplasm) (2DGLCptspp), EC 2.7.1.191
   Phosphoenolpyruvate [cytosol] + 2 Deoxy D glucose [periplasm] -> 2 Deoxy D glucose 6 phosphate [cytosol] + Pyruvate [cytosol]
   Genes: ptsH and manX and manZ and ptsI and manY

177. Na+/ 2,3-Dioxo-L-gulonate symport (periplasm) (23DOGULNt4pp)
   Sodium [periplasm] + 2,3-Dioxo-L-gulonate [periplasm] -> 2,3-Dioxo-L-gulonate [cytosol] + Sodium [cytosol]
   Genes: yiaM and yiaO and yiaN

178. F- efflux transport (Ftpp)
   Fluoride [cytosol] -> Fluoride [periplasm]
   Genes: crcB

179. 2,3-dihydroxypropane 1-sulfonate transporter (DHPStr)
   2,3-Dihydroxypropane-1-sulfonate [cytosol] -> 2,3-Dihydroxypropane-1-sulfonate [periplasm]
   Genes: yihP

180. Sulfoquinovose transporter (SQtr)
   Sulphoquinovose [periplasm] -> Sulphoquinovose [cytosol]
   Genes: yihO

181. Cholate transport via proton antiport (CHOLATEtpp)
   H+ [periplasm] + Cholate c [cytosol] -> H+ [cytosol] + Cholate c [periplasm]
   Genes: mdtM

182. Cystine efflux transport (CYSItpp)
   L Cystine [cytosol] -> L Cystine [periplasm]
   Genes: yijE

183. Transport of poly-?-1,6-N-acetyl-D-glucosamine (poly-?-1,6-N-acetyl-D-glucosamine synthase) (PUACGAMtr), EC 2.4.1.-
   Poly-?-1,6-N-acetyl-D-glucosamine [cytosol] -> Poly-?-1,6-N-acetyl-D-glucosamine [periplasm]
   Genes: pgaD and pgaC

184. FAD transporter, periplasm (FADt)
   Flavin adenine dinucleotide oxidized [cytosol] -> Flavin adenine dinucleotide oxidized [periplasm]
   Genes: yeeO

185. 4-hydroxybenzoate transport out via antiporter (4HBZt3pp)
   H+ [periplasm] + 4-Hydroxybenzoate [cytosol] -> H+ [cytosol] + 4-Hydroxybenzoate [periplasm]
   Genes: aaeB and aaeA

186. Methane Transport(periplasm) (CH4t2pp)
   Methane [cytosol] -> Methane [periplasm]

187. Uric acid transporter (URATEtpp)
   H+ [periplasm] + Urate [periplasm] -> H+ [cytosol] + Urate [cytosol]
   Genes: uacT

188. Methylpshophonic acid abc transporter (MEPNabcpp), EC 3.6.3.28, 7.3.2.2
   Methylphosphonic acid [periplasm] + ATP [cytosol] + H2O [cytosol] -> H+ [cytosol] + Methylphosphonic acid [cytosol] + ADP [cytosol] + Phosphate [cytosol]
   Genes: phnE1 and phnD and phnC

189. Pseudouridine transport via permease (PSURItpp)
   Pseudouridine [periplasm] -> Pseudouridine [cytosol]
   Genes: psuT

190. 1-O-methyl-Beta-D-glucuronate transport via proton symport (periplasm) (METGLCURt2pp)
   H+ [periplasm] + 1-O-methyl-Beta-D-glucuronate [periplasm] -> 1-O-methyl-Beta-D-glucuronate [cytosol] + H+ [cytosol]
   Genes: uidB

191. FMN transporter, periplasm (FMNt)
   FMN [cytosol] -> FMN [periplasm]
   Genes: yeeO

192. Copper transport out via permease (no H+) (CUt2pp)
   Cu+ [cytosol] -> Cu+ [periplasm]
   Genes: mscL or mscK or ynaI or ybdG or mscM or mscS or ybiO

193. CO2 transporter via diffusion (periplasm) (CO2tpp_b)
   CO2 [cytosol] -> CO2 [periplasm]
   Genes: none (spontaneous)

194. H2O transport via diffusion (periplasm) (H2Otpp_b)
   H2O [cytosol] -> H2O [periplasm]
   Genes: aqpZ (can also be spontaneous)

195. Xanthine reversible transport (periplasm) (XANtpp_f)
   Xanthine [periplasm] -> Xanthine [cytosol]

196. Xanthine reversible transport (periplasm) (XANtpp_b)
   Xanthine [cytosol] -> Xanthine [periplasm]

197. Xanthine transport in via proton symport (periplasm) (XANt2pp)
   H+ [periplasm] + Xanthine [periplasm] -> H+ [cytosol] + Xanthine [cytosol]
   Genes: xanQ or xanP or uacT

198. Succinate transport via proton symport (2 H) (periplasm) (SUCCt2_2pp)
   2 H+ [periplasm] + Succinate [periplasm] -> 2 H+ [cytosol] + Succinate [cytosol]
   Genes: dctA or satP

199. Succinate:fumarate antiporter (periplasm) (SUCFUMtpp_f)
   Fumarate [periplasm] + Succinate [cytosol] -> Succinate [periplasm] + Fumarate [cytosol]
   Genes: dcuB or dcuC or dcuA

200. Succinate:fumarate antiporter (periplasm) (SUCFUMtpp_b)
   Succinate [periplasm] + Fumarate [cytosol] -> Fumarate [periplasm] + Succinate [cytosol]
   Genes: dcuB or dcuC or dcuA

201. Fumarate transport via proton symport (2 H) (periplasm) (FUMt2_2pp)
   Fumarate [periplasm] + 2 H+ [periplasm] -> 2 H+ [cytosol] + Fumarate [cytosol]
   Genes: dctA

202. Fumarate transport via diffusion in (periplasm) (FUMt1pp_b)
   Fumarate [cytosol] -> Fumarate [periplasm]
   Genes: dauA

203. Fumarate transport via proton symport (3 H) (periplasm) (FUMt2_3pp)
   Fumarate [periplasm] + 3 H+ [periplasm] -> 3 H+ [cytosol] + Fumarate [cytosol]
   Genes: dcuA or dcuB or dcuC

204. Fumarate transport via diffusion in (periplasm) (FUMt1pp_f)
   Fumarate [periplasm] -> Fumarate [cytosol]
   Genes: dauA

205. Tartrate/succinate antiporter (periplasm) (TARTRt7pp_f)
   L-tartrate [periplasm] + Succinate [cytosol] -> L-tartrate [cytosol] + Succinate [periplasm]
   Genes: ttdT

206. Succintate transport via proton symport (3 H) (periplasm) (SUCCt2_3pp)
   3 H+ [periplasm] + Succinate [periplasm] -> 3 H+ [cytosol] + Succinate [cytosol]
   Genes: dcuB or dcuA

207. Citrate transport via succinate antiport (periplasm) (CITt7pp)
   Citrate [periplasm] + Succinate [cytosol] -> Succinate [periplasm] + Citrate [cytosol]
   Genes: citT

208. Citrate transport out via proton antiport (periplasm) (CITt3pp)
   H+ [periplasm] + Citrate [cytosol] -> H+ [cytosol] + Citrate [periplasm]

209. Succinate transport via diffusion in (periplasm) (SUCCt1pp_f)
   Succinate [periplasm] -> Succinate [cytosol]
   Genes: dauA

210. Succinate:aspartate antiporter (periplasm) (SUCASPtpp_f)
   L-Aspartate [periplasm] + Succinate [cytosol] -> Succinate [periplasm] + L-Aspartate [cytosol]
   Genes: dcuA or dcuB or dcuC

211. Succinate:aspartate antiporter (periplasm) (SUCASPtpp_b)
   Succinate [periplasm] + L-Aspartate [cytosol] -> L-Aspartate [periplasm] + Succinate [cytosol]
   Genes: dcuA or dcuB or dcuC

212. L-aspartate transport via ABC system (periplasm) (ASPabcpp), EC 3.6.3.21, 7.4.2.1
   ATP [cytosol] + L-Aspartate [periplasm] + H2O [cytosol] -> H+ [cytosol] + ADP [cytosol] + L-Aspartate [cytosol] + Phosphate [cytosol]
   Genes: gltJ and gltL and gltI and gltK

213. L-aspartate uptake via facillitated diffusion (ASPtpp_b)
   L-Aspartate [cytosol] -> L-Aspartate [periplasm]
   Genes: dauA

214. L-aspartate transport in via proton symport (periplasm) (ASPt2pp)
   H+ [periplasm] + L-Aspartate [periplasm] -> H+ [cytosol] + L-Aspartate [cytosol]
   Genes: gltP

215. Aspartate transport via proton symport (2 H) (periplasm) (ASPt2_2pp)
   2 H+ [periplasm] + L-Aspartate [periplasm] -> 2 H+ [cytosol] + L-Aspartate [cytosol]
   Genes: dctA

216. L-asparate transport via proton symport (3 H) (periplasm) (ASPt2_3pp)
   3 H+ [periplasm] + L-Aspartate [periplasm] -> 3 H+ [cytosol] + L-Aspartate [cytosol]
   Genes: dcuA or dcuB

217. L-aspartate uptake via facillitated diffusion (ASPtpp_f)
   L-Aspartate [periplasm] -> L-Aspartate [cytosol]
   Genes: dauA

218. Succinate:malate antiporter (periplasm) (SUCMALtpp_f)
   L-Malate [periplasm] + Succinate [cytosol] -> Succinate [periplasm] + L-Malate [cytosol]
   Genes: dcuA or dcuB or dcuC

219. L-malate transport out via proton antiport (periplasm) (MALt3pp)
   H+ [periplasm] + L-Malate [cytosol] -> H+ [cytosol] + L-Malate [periplasm]

220. Malate transport via proton symport (2 H) (periplasm) (MALt2_2pp)
   2 H+ [periplasm] + L-Malate [periplasm] -> 2 H+ [cytosol] + L-Malate [cytosol]
   Genes: dctA

221. Succinate:malate antiporter (periplasm) (SUCMALtpp_b)
   Succinate [periplasm] + L-Malate [cytosol] -> L-Malate [periplasm] + Succinate [cytosol]
   Genes: dcuA or dcuB or dcuC

222. Malate transport via proton symport (3 H) (periplasm) (MALt2_3pp)
   3 H+ [periplasm] + L-Malate [periplasm] -> 3 H+ [cytosol] + L-Malate [cytosol]
   Genes: dcuB or dcuA

223. Succinate:D-tartrate antiporter (periplasm) (SUCTARTtpp_f)
   Succinate [cytosol] + D-tartrate [periplasm] -> Succinate [periplasm] + D-tartrate [cytosol]
   Genes: dcuB

224. Tartrate/succinate antiporter (periplasm) (TARTRt7pp_b)
   L-tartrate [cytosol] + Succinate [periplasm] -> L-tartrate [periplasm] + Succinate [cytosol]
   Genes: ttdT

225. Succinate transport via diffusion in (periplasm) (SUCCt1pp_b)
   Succinate [cytosol] -> Succinate [periplasm]
   Genes: dauA

226. Succinate:D-tartrate antiporter (periplasm) (SUCTARTtpp_b)
   Succinate [periplasm] + D-tartrate [cytosol] -> Succinate [cytosol] + D-tartrate [periplasm]
   Genes: dcuB

227. D-tartrate transport via proton symport (3 H) (periplasm) (TARTt2_3pp)
   3 H+ [periplasm] + D-tartrate [periplasm] -> 3 H+ [cytosol] + D-tartrate [cytosol]
   Genes: dcuB

228. Thymidine transport in via proton symport (periplasm) (THMDt2pp_copy1)
   H+ [periplasm] + Thymidine [periplasm] -> H+ [cytosol] + Thymidine [cytosol]
   Genes: nupG or nupC

229. Thymidine transport in via proton symport (periplasm) (THMDt2pp_copy2_b)
   H+ [cytosol] + Thymidine [cytosol] -> H+ [periplasm] + Thymidine [periplasm]
   Genes: xapB

230. Thymidine transport in via proton symport (periplasm) (THMDt2pp_copy2_f)
   H+ [periplasm] + Thymidine [periplasm] -> H+ [cytosol] + Thymidine [cytosol]
   Genes: xapB

231. 2-oxoglutarate reversible transport via symport (periplasm) (AKGt2rpp_f)
   H+ [periplasm] + 2-Oxoglutarate [periplasm] -> H+ [cytosol] + 2-Oxoglutarate [cytosol]
   Genes: kgtP

232. 2-oxoglutarate reversible transport via symport (periplasm) (AKGt2rpp_b)
   H+ [cytosol] + 2-Oxoglutarate [cytosol] -> H+ [periplasm] + 2-Oxoglutarate [periplasm]
   Genes: kgtP

233. L-threonine transport via ABC system (periplasm) (THRabcpp)
   ATP [cytosol] + L-Threonine [periplasm] + H2O [cytosol] -> H+ [cytosol] + L-Threonine [cytosol] + ADP [cytosol] + Phosphate [cytosol]
   Genes: livM and livG and livJ and livH and livF

234. L-threonine efflux transport via proton antiport (periplasm) (THRt2pp)
   L-Threonine [cytosol] + H+ [periplasm] -> H+ [cytosol] + L-Threonine [periplasm]
   Genes: rhtA or rhtC

235. L-threonine  via sodium symport (periplasm) (THRt4pp)
   Sodium [periplasm] + L-Threonine [periplasm] -> L-Threonine [cytosol] + Sodium [cytosol]
   Genes: sstT

236. L-threonine reversible transport via proton symport (periplasm) (THRt2rpp)
   H+ [periplasm] + L-Threonine [periplasm] -> H+ [cytosol] + L-Threonine [cytosol]
   Genes: tdcC

237. L-tryptophan reversible transport via proton symport (periplasm) (TRPt2rpp_f)
   H+ [periplasm] + L-Tryptophan [periplasm] -> H+ [cytosol] + L-Tryptophan [cytosol]
   Genes: mtr or tnaB or aroP

238. L-tryptophan transport out (periplasm) (TRPtipp)
   L-Tryptophan [cytosol] -> L-Tryptophan [periplasm]
   Genes: yddG

239. L-tryptophan reversible transport via proton symport (periplasm) (TRPt2rpp_b)
   H+ [cytosol] + L-Tryptophan [cytosol] -> H+ [periplasm] + L-Tryptophan [periplasm]
   Genes: mtr or tnaB or aroP

240. L-tyrosine reversible transport via proton symport (periplasm) (TYRt2rpp_f)
   L-Tyrosine [periplasm] + H+ [periplasm] -> H+ [cytosol] + L-Tyrosine [cytosol]
   Genes: tyrP or aroP

241. L-tyrosine transport out (periplasm) (TYRtipp)
   L-Tyrosine [cytosol] -> L-Tyrosine [periplasm]
   Genes: yddG

242. L-tyrosine reversible transport via proton symport (periplasm) (TYRt2rpp_b)
   H+ [cytosol] + L-Tyrosine [cytosol] -> L-Tyrosine [periplasm] + H+ [periplasm]
   Genes: tyrP or aroP

243. Uridine transport in via proton symport (periplasm) (URIt2pp_copy1)
   Uridine [periplasm] + H+ [periplasm] -> H+ [cytosol] + Uridine [cytosol]
   Genes: nupG or nupC

244. Uridine transport in via proton symport (periplasm) (URIt2pp_copy2_b)
   H+ [cytosol] + Uridine [cytosol] -> Uridine [periplasm] + H+ [periplasm]
   Genes: xapB

245. Uridine transport in via proton symport (periplasm) (URIt2pp_copy2_f)
   Uridine [periplasm] + H+ [periplasm] -> H+ [cytosol] + Uridine [cytosol]
   Genes: xapB

246. L-valine transport via ABC system (periplasm) (VALabcpp)
   L-Valine [periplasm] + ATP [cytosol] + H2O [cytosol] -> H+ [cytosol] + ADP [cytosol] + Phosphate [cytosol] + L-Valine [cytosol]
   Genes: livH and livM and livJ and livG and livF

247. L-valine transport out via proton antiport (periplasm) (VALt3pp)
   H+ [periplasm] + L-Valine [cytosol] -> H+ [cytosol] + L-Valine [periplasm]
   Genes: (ygaH and ygaZ) or yjeH

248. L-valine reversible transport via proton symport (periplasm) (VALt2rpp)
   L-Valine [periplasm] + H+ [periplasm] -> H+ [cytosol] + L-Valine [cytosol]
   Genes: brnQ

249. Xanthosine transport via proton symport (periplasm) (XTSNt2rpp_f)
   H+ [periplasm] + Xanthosine [periplasm] -> H+ [cytosol] + Xanthosine [cytosol]
   Genes: xapB

250. Xanthosine transport via proton symport (periplasm) (XTSNt2rpp_b)
   H+ [cytosol] + Xanthosine [cytosol] -> H+ [periplasm] + Xanthosine [periplasm]
   Genes: xapB

251. Acetoacetate transport via proton symport  (periplasm) (ACACt2pp_f)
   H+ [periplasm] + Acetoacetate [periplasm] -> H+ [cytosol] + Acetoacetate [cytosol]
   Genes: atoE

252. Acetoacetate transport via proton symport  (periplasm) (ACACt2pp_b)
   H+ [cytosol] + Acetoacetate [cytosol] -> H+ [periplasm] + Acetoacetate [periplasm]
   Genes: atoE

253. L-arabinose transport via proton symport (periplasm) (ARBt2rpp_f)
   H+ [periplasm] + L-Arabinose [periplasm] -> H+ [cytosol] + L-Arabinose [cytosol]
   Genes: araE

254. L-arabinose transport via proton antiport (periplasm) (ARBt3ipp)
   H+ [periplasm] + L-Arabinose [cytosol] -> H+ [cytosol] + L-Arabinose [periplasm]
   Genes: ydeA

255. L-arabinose transport via ABC system (periplasm) (ARBabcpp), EC 3.6.3.17
   ATP [cytosol] + H2O [cytosol] + L-Arabinose [periplasm] -> H+ [cytosol] + ADP [cytosol] + Phosphate [cytosol] + L-Arabinose [cytosol]
   Genes: araH and araF and araG

256. L-arabinose transport via proton symport (periplasm) (ARBt2rpp_b)
   H+ [cytosol] + L-Arabinose [cytosol] -> H+ [periplasm] + L-Arabinose [periplasm]
   Genes: araE

257. Dihydroxyacetone transport via facilitated diffusion (periplasm) (DHAtpp_f)
   Dihydroxyacetone [periplasm] -> Dihydroxyacetone [cytosol]

258. Dihydroxyacetone transport via facilitated diffusion (periplasm) (DHAtpp_b)
   Dihydroxyacetone [cytosol] -> Dihydroxyacetone [periplasm]

259. L-arginine transport via ABC system (periplasm) (ARGabcpp), EC 3.6.3.-, 3.6.3.21, 7.4.2.1
   ATP [cytosol] + H2O [cytosol] + L-Arginine [periplasm] -> H+ [cytosol] + L-Arginine [cytosol] + ADP [cytosol] + Phosphate [cytosol]
   Genes: (hisQ and hisP and argT and hisM) or (artP and artJ and artI and artQ and artM)

260. L-arginine transport out via proton antiport (cytoplasm to periplasm) (ARGt3pp)
   L-Arginine [cytosol] + H+ [periplasm] -> H+ [cytosol] + L-Arginine [periplasm]
   Genes: argO

261. Arginine/agmatine antiport (periplasm) (ARGAGMt7pp_f)
   Agmatine [cytosol] + L-Arginine [periplasm] -> L-Arginine [cytosol] + Agmatine [periplasm]
   Genes: adiC

262. Arginine/agmatine antiport (periplasm) (ARGAGMt7pp_b)
   L-Arginine [cytosol] + Agmatine [periplasm] -> Agmatine [cytosol] + L-Arginine [periplasm]
   Genes: adiC

263. Arginine/ornithine antiporter (periplasm) (ARGORNt7pp_f)
   Ornithine [cytosol] + L-Arginine [periplasm] -> L-Arginine [cytosol] + Ornithine [periplasm]
   Genes: ydgI

264. Arginine/ornithine antiporter (periplasm) (ARGORNt7pp_b)
   L-Arginine [cytosol] + Ornithine [periplasm] -> Ornithine [cytosol] + L-Arginine [periplasm]
   Genes: ydgI

265. Putrescine/ornithine antiporter (periplasm) (PTRCORNt7pp_f)
   Putrescine [periplasm] + Ornithine [cytosol] -> Ornithine [periplasm] + Putrescine [cytosol]
   Genes: potE

266. Ornithine transport via ABC system (periplasm) (ORNabcpp), EC 3.6.3.21, 7.4.2.1
   ATP [cytosol] + Ornithine [periplasm] + H2O [cytosol] -> H+ [cytosol] + ADP [cytosol] + Phosphate [cytosol] + Ornithine [cytosol]
   Genes: hisM and hisQ and hisP and argT

267. Putrescine/ornithine antiporter (periplasm) (PTRCORNt7pp_b)
   Ornithine [periplasm] + Putrescine [cytosol] -> Putrescine [periplasm] + Ornithine [cytosol]
   Genes: potE

268. Putrescine transport in via proton symport (PTRCt2pp)
   Putrescine [periplasm] + H+ [periplasm] -> H+ [cytosol] + Putrescine [cytosol]
   Genes: potE or puuP or plaP

269. Putrescine transport via ABC system (periplasm) (PTRCabcpp), EC 3.6.3.31, 7.6.2.11
   Putrescine [periplasm] + ATP [cytosol] + H2O [cytosol] -> H+ [cytosol] + ADP [cytosol] + Phosphate [cytosol] + Putrescine [cytosol]
   Genes: (potF and potG and potI and potH) or (ydcS and ydcU and ydcT and ydcV) or (potB and potA and potC and potD)

270. L-asparagine reversible transport via proton symport (periplasm) (ASNt2rpp_f)
   H+ [periplasm] + L-Asparagine [periplasm] -> H+ [cytosol] + L-Asparagine [cytosol]
   Genes: ansP

271. L-asparagine reversible transport via proton symport (periplasm) (ASNt2rpp_b)
   H+ [cytosol] + L-Asparagine [cytosol] -> H+ [periplasm] + L-Asparagine [periplasm]
   Genes: ansP

272. D-galactarte transport via proton symport, reversible (periplasm) (GALCTt2rpp_f)
   H+ [periplasm] + D-Galactarate [periplasm] -> H+ [cytosol] + D-Galactarate [cytosol]
   Genes: gudP or garP

273. D-galactarte transport via proton symport, reversible (periplasm) (GALCTt2rpp_b)
   H+ [cytosol] + D-Galactarate [cytosol] -> H+ [periplasm] + D-Galactarate [periplasm]
   Genes: gudP or garP

274. 4-aminobutyrate transport in via proton symport (periplasm) (ABUTt2pp)
   H+ [periplasm] + 4-Aminobutanoate [periplasm] -> H+ [cytosol] + 4-Aminobutanoate [cytosol]
   Genes: gabP

275. 4-aminobutyrate/glutamate antiport (periplasm) (GLUABUTt7pp_f)
   4-Aminobutanoate [cytosol] + L-Glutamate [periplasm] -> 4-Aminobutanoate [periplasm] + L-Glutamate [cytosol]
   Genes: gadC

276. 4-aminobutyrate/glutamate antiport (periplasm) (GLUABUTt7pp_b)
   4-Aminobutanoate [periplasm] + L-Glutamate [cytosol] -> 4-Aminobutanoate [cytosol] + L-Glutamate [periplasm]
   Genes: gadC